Purine metabolism - Escherichia coli BL21-Gold(DE3)pLysS AG
KEGG pathway ebd00230
Organism: Escherichia coli BL21-Gold(DE3)pLysS AG (Prokaryotes > Bacteria > Enterobacteria > Escherichia)
Projected from a reference pathway through KEGG orthologs, so not all of it need apply to this organism.
Class: Metabolism > Nucleotide metabolism

De novo purine biosynthesis, PRPP + glutamine => IMP (module M00048, complete in this genome)
(1) 5-Phospho-alpha-D-ribose 1-diphosphate + L-Glutamine => 5-Phosphoribosylamine. 5-Phosphoribosylamine + Diphosphate + L-Glutamate <=> L-Glutamine + 5-Phospho-alpha-D-ribose 1-diphosphate + H2O (R01072, EC 2.4.2.14). Catalysed by amidophosphoribosyltransferase: ECBD_1347.
(2) 5-Phosphoribosylamine => 5'-Phosphoribosylglycinamide. ATP + 5-Phosphoribosylamine + Glycine <=> ADP + Orthophosphate + 5'-Phosphoribosylglycinamide (R04144, EC 6.3.4.13). Catalysed by phosphoribosylamine---glycine ligase: ECBD_4027.
(3) 5'-Phosphoribosylglycinamide => 5'-Phosphoribosyl-N-formylglycinamide. 10-Formyltetrahydrofolate + 5'-Phosphoribosylglycinamide <=> Tetrahydrofolate + 5'-Phosphoribosyl-N-formylglycinamide (R04325, EC 2.1.2.2). Catalysed by phosphoribosylglycinamide formyltransferase 1: ECBD_1188. Alternatively: Formate + ATP + 5'-Phosphoribosylglycinamide <=> ADP + Orthophosphate + 5'-Phosphoribosyl-N-formylglycinamide (R06974, EC 6.3.1.21). Catalysed by phosphoribosylglycinamide formyltransferase 2: ECBD_1790.
(4) 5'-Phosphoribosyl-N-formylglycinamide => 2-(Formamido)-N1-(5'-phosphoribosyl)acetamidine. ATP + 5'-Phosphoribosyl-N-formylglycinamide + L-Glutamine + H2O <=> ADP + Orthophosphate + 2-(Formamido)-N1-(5'-phosphoribosyl)acetamidine + L-Glutamate (R04463, EC 6.3.5.3). Catalysed by phosphoribosylformylglycinamidine synthase: ECBD_1127.
(5) 2-(Formamido)-N1-(5'-phosphoribosyl)acetamidine => Aminoimidazole ribotide. ATP + 2-(Formamido)-N1-(5'-phosphoribosyl)acetamidine <=> ADP + Orthophosphate + Aminoimidazole ribotide (R04208, EC 6.3.3.1). Catalysed by phosphoribosylformylglycinamidine cyclo-ligase: ECBD_1189.
(6) Aminoimidazole ribotide => 5-Carboxyamino-1-(5-phospho-D-ribosyl)imidazole. ATP + Aminoimidazole ribotide + HCO3- <=> ADP + Orthophosphate + 5-Carboxyamino-1-(5-phospho-D-ribosyl)imidazole (R07404, EC 6.3.4.18). Catalysed by 5-(carboxyamino)imidazole ribonucleotide synthase: ECBD_3136.
(7) 5-Carboxyamino-1-(5-phospho-D-ribosyl)imidazole <=> 1-(5-Phospho-D-ribosyl)-5-amino-4-imidazolecarboxylate (R07405, EC 5.4.99.18). Catalysed by 5-(carboxyamino)imidazole ribonucleotide mutase: ECBD_3135.
(8) 1-(5-Phospho-D-ribosyl)-5-amino-4-imidazolecarboxylate <=> 1-(5'-Phosphoribosyl)-5-amino-4-(N-succinocarboxamide)-imidazole. ATP + 1-(5-Phospho-D-ribosyl)-5-amino-4-imidazolecarboxylate + L-Aspartate <=> ADP + Orthophosphate + 1-(5'-Phosphoribosyl)-5-amino-4-(N-succinocarboxamide)-imidazole (R04591, EC 6.3.2.6). Catalysed by phosphoribosylaminoimidazole-succinocarboxamide synthase: ECBD_1213.
(9) 1-(5'-Phosphoribosyl)-5-amino-4-(N-succinocarboxamide)-imidazole <=> 1-(5'-Phosphoribosyl)-5-amino-4-imidazolecarboxamide. 1-(5'-Phosphoribosyl)-5-amino-4-(N-succinocarboxamide)-imidazole <=> Fumarate + 1-(5'-Phosphoribosyl)-5-amino-4-imidazolecarboxamide (R04559, EC 4.3.2.2). Catalysed by adenylosuccinate lyase: ECBD_2468.
(10) 1-(5'-Phosphoribosyl)-5-amino-4-imidazolecarboxamide => 1-(5'-Phosphoribosyl)-5-formamido-4-imidazolecarboxamide. 10-Formyltetrahydrofolate + 1-(5'-Phosphoribosyl)-5-amino-4-imidazolecarboxamide <=> Tetrahydrofolate + 1-(5'-Phosphoribosyl)-5-formamido-4-imidazolecarboxamide (R04560, EC 2.1.2.3). Catalysed by phosphoribosylaminoimidazolecarboxamide formyltransferase / IMP cyclohydrolase: ECBD_4026.
(11) 1-(5'-Phosphoribosyl)-5-formamido-4-imidazolecarboxamide <=> IMP. IMP + H2O <=> 1-(5'-Phosphoribosyl)-5-formamido-4-imidazolecarboxamide (R01127, EC 3.5.4.10). Catalysed by phosphoribosylaminoimidazolecarboxamide formyltransferase / IMP cyclohydrolase: ECBD_4026.

Adenine ribonucleotide degradation, AMP => Urate (module M00958, complete in this genome)
(1) AMP => IMP. Reaction R00181. No gene is listed for this step.
(2) IMP => Inosine. IMP + H2O <=> Inosine + Orthophosphate (R01126, EC 3.1.3.5, 3.1.3.-). Catalysed by 5'-nucleotidase: ECBD_2987; 5'/3'-nucleotidase: ECBD_0980; 5'-nucleotidase / UDP-sugar diphosphatase: ECBD_3176; GMP/IMP 5'-nucleotidase: ECBD_0347.
(3) From the substrate of step 1: AMP => Adenosine. AMP + H2O <=> Adenosine + Orthophosphate (R00183, EC 3.1.3.5). Catalysed by 5'-nucleotidase: ECBD_2987; 5'/3'-nucleotidase: ECBD_0980; 5'-nucleotidase / UDP-sugar diphosphatase: ECBD_3176.
(4) Adenosine => Inosine. Adenosine + H2O <=> Inosine + Ammonia (R01560, EC 3.5.4.4). Catalysed by adenosine deaminase: ECBD_2022; purine-nucleoside/S-methyl-5'-thioadenosine phosphorylase / adenosine deaminase: ECBD_1091.
(5) Inosine <=> Hypoxanthine. Inosine + Orthophosphate <=> Hypoxanthine + alpha-D-Ribose 1-phosphate (R01863, EC 2.4.2.1). Catalysed by purine-nucleoside phosphorylase: ECBD_3636; purine-nucleoside/S-methyl-5'-thioadenosine phosphorylase / adenosine deaminase: ECBD_1091; purine/pyrimidine-nucleoside phosphorylase: ECBD_3273.
(6) Hypoxanthine => Xanthine. Hypoxanthine + NAD+ + H2O <=> Xanthine + NADH + H+ (R01768, EC 1.17.1.4). Catalysed by xanthine dehydrogenase molybdenum-binding subunit: ECBD_0871; xanthine dehydrogenase YagR molybdenum-binding subunit: ECBD_3373; xanthine dehydrogenase YagS FAD-binding subunit: ECBD_3372; xanthine dehydrogenase FAD-binding subunit: ECBD_0870; xanthine dehydrogenase iron-sulfur-binding subunit: ECBD_0869; xanthine dehydrogenase YagT iron-sulfur-binding subunit: ECBD_3371.
(7) Xanthine => Urate. Xanthine + NAD+ + H2O <=> Urate + NADH + H+ (R02103, EC 1.17.1.4). Catalysed by xanthine dehydrogenase molybdenum-binding subunit: ECBD_0871; xanthine dehydrogenase YagR molybdenum-binding subunit: ECBD_3373; xanthine dehydrogenase YagS FAD-binding subunit: ECBD_3372; xanthine dehydrogenase FAD-binding subunit: ECBD_0870; xanthine dehydrogenase iron-sulfur-binding subunit: ECBD_0869; xanthine dehydrogenase YagT iron-sulfur-binding subunit: ECBD_3371.

Guanine ribonucleotide biosynthesis, IMP => GDP,GTP (module M00050, complete in this genome)
(1) IMP => Xanthosine 5'-phosphate. IMP + NAD+ + H2O <=> Xanthosine 5'-phosphate + NADH + H+ (R01130, EC 1.1.1.205). Catalysed by IMP dehydrogenase: ECBD_1178.
(2) Xanthosine 5'-phosphate => GMP. ATP + Xanthosine 5'-phosphate + Ammonia <=> AMP + Diphosphate + GMP (R01230, EC 6.3.5.2). Catalysed by GMP synthase (glutamine-hydrolysing): ECBD_1179. Alternatively: ATP + Xanthosine 5'-phosphate + L-Glutamine + H2O <=> AMP + Diphosphate + GMP + L-Glutamate (R01231, EC 6.3.5.2). Catalysed by GMP synthase (glutamine-hydrolysing): ECBD_1179.
(3) GMP <=> GDP. ATP + GMP <=> ADP + GDP (R00332, EC 2.7.4.8). Catalysed by guanylate kinase: ECBD_0077.
(4) GDP <=> GTP. ATP + GDP <=> ADP + GTP (R00330, EC 2.7.4.6). Catalysed by nucleoside-diphosphate kinase: ECBD_1168.

Adenine ribonucleotide biosynthesis, IMP => ADP,ATP (module M00049, complete in this genome)
(1) IMP => N6-(1,2-Dicarboxyethyl)-AMP. GTP + IMP + L-Aspartate <=> GDP + Orthophosphate + N6-(1,2-Dicarboxyethyl)-AMP (R01135, EC 6.3.4.4). Catalysed by adenylosuccinate synthase: ECBD_3857.
(2) N6-(1,2-Dicarboxyethyl)-AMP => AMP. N6-(1,2-Dicarboxyethyl)-AMP <=> Fumarate + AMP (R01083, EC 4.3.2.2). Catalysed by adenylosuccinate lyase: ECBD_2468.
(3) AMP <=> ADP. ATP + AMP <=> 2 ADP (R00127, EC 2.7.4.3). Catalysed by adenylate kinase: ECBD_3182.
(4) ADP <=> ATP. ATP + NDP <=> ADP + Nucleoside triphosphate (R00331, EC 2.7.4.6). Catalysed by nucleoside-diphosphate kinase: ECBD_1168.

Deoxyribonucleotide biosynthesis, ADP/GDP/CDP/UDP => dATP/dGTP/dCTP/dUTP (module M00053, complete in this genome)
(1) ADP => dADP. dADP + Thioredoxin disulfide + H2O <=> Thioredoxin + ADP (R02017, EC 1.17.4.1). Catalysed by ribonucleoside-diphosphate reductase alpha chain: ECBD_1044, ECBD_1426; ribonucleoside-diphosphate reductase beta chain: ECBD_1043, ECBD_1425.
(2) dADP <=> dATP. ATP + dADP <=> ADP + dATP (R01137, EC 2.7.4.6). Catalysed by nucleoside-diphosphate kinase: ECBD_1168.
(3) New starting compound: GDP => dGDP. dGDP + Thioredoxin disulfide + H2O <=> GDP + Thioredoxin (R02019, EC 1.17.4.1). Catalysed by ribonucleoside-diphosphate reductase alpha chain: ECBD_1044, ECBD_1426; ribonucleoside-diphosphate reductase beta chain: ECBD_1043, ECBD_1425.
(4) dGDP <=> dGTP. ATP + dGDP <=> ADP + dGTP (R01857, EC 2.7.4.6). Catalysed by nucleoside-diphosphate kinase: ECBD_1168.
(5) New starting compound: CDP => dCDP. dCDP + Thioredoxin disulfide + H2O <=> Thioredoxin + CDP (R02024, EC 1.17.4.1). Catalysed by ribonucleoside-diphosphate reductase alpha chain: ECBD_1044, ECBD_1426; ribonucleoside-diphosphate reductase beta chain: ECBD_1043, ECBD_1425.
(6) dCDP => dCTP. ATP + dCDP <=> ADP + dCTP (R02326, EC 2.7.4.6). Catalysed by nucleoside-diphosphate kinase: ECBD_1168.
(7) New starting compound: UDP => dUDP. dUDP + Thioredoxin disulfide + H2O <=> Thioredoxin + UDP (R02018, EC 1.17.4.1). Catalysed by ribonucleoside-diphosphate reductase alpha chain: ECBD_1044, ECBD_1426; ribonucleoside-diphosphate reductase beta chain: ECBD_1043, ECBD_1425.
(8) dUDP => dUTP. ATP + dUDP <=> ADP + dUTP (R02331, EC 2.7.4.6). Catalysed by nucleoside-diphosphate kinase: ECBD_1168.

Guanine ribonucleotide degradation, GMP => Urate (module M00959, complete in this genome)
(1) GMP => Guanosine. GMP + H2O <=> Guanosine + Orthophosphate (R01227, EC 3.1.3.5, 3.1.3.-). Catalysed by 5'-nucleotidase: ECBD_2987; 5'/3'-nucleotidase: ECBD_0980; 5'-nucleotidase / UDP-sugar diphosphatase: ECBD_3176; GMP/IMP 5'-nucleotidase: ECBD_0347.
(2) Guanosine <=> Guanine. Guanosine + Orthophosphate <=> Guanine + alpha-D-Ribose 1-phosphate (R02147, EC 2.4.2.1). Catalysed by purine-nucleoside phosphorylase: ECBD_3636; purine-nucleoside/S-methyl-5'-thioadenosine phosphorylase / adenosine deaminase: ECBD_1091; purine/pyrimidine-nucleoside phosphorylase: ECBD_3273.
(3) Guanine => Xanthine. Guanine + H2O <=> Xanthine + Ammonia (R01676, EC 3.5.4.3). Catalysed by guanine deaminase: ECBD_0854.
(4) Xanthine => Urate. Reaction R02103 (ECBD_0871, ECBD_3373, ECBD_3372, ECBD_0870, ECBD_0869, ECBD_3371), as in step 7 of module M00958.

Further reactions
  5-Hydroxyisourate => 5-Hydroxy-2-oxo-4-ureido-2,5-dihydro-1H-imidazole-5-carboxylate. 5-Hydroxyisourate + H2O <=> 5-Hydroxy-2-oxo-4-ureido-2,5-dihydro-1H-imidazole-5-carboxylate (R06601, EC 3.5.2.17). Catalysed by 5-hydroxyisourate hydrolase: ECBD_1677.
  (S)-Allantoin <=> Allantoate. (S)-Allantoin + H2O <=> Allantoate (R02425, EC 3.5.2.5). Catalysed by allantoinase: ECBD_3146.
  D-Ribose 5-phosphate => 5-Phospho-alpha-D-ribose 1-diphosphate. ATP + D-Ribose 5-phosphate <=> AMP + 5-Phospho-alpha-D-ribose 1-diphosphate (R01049, EC 2.7.6.1). Catalysed by ribose-phosphate pyrophosphokinase: ECBD_2414.
  1-(5'-Phosphoribosyl)-5-amino-4-imidazolecarboxamide <=> 5-Amino-4-imidazolecarboxyamide. 1-(5'-Phosphoribosyl)-5-amino-4-imidazolecarboxamide + Diphosphate <=> 5-Amino-4-imidazolecarboxyamide + 5-Phospho-alpha-D-ribose 1-diphosphate (R04378, EC 2.4.2.7). Catalysed by adenine phosphoribosyltransferase: ECBD_3187.
  AMP => Adenine. AMP + H2O <=> Adenine + D-Ribose 5-phosphate (R00182, EC 3.2.2.4). Catalysed by AMP nucleosidase: ECBD_1664; pyrimidine/purine-5'-nucleotide nucleosidase: ECBD_0934.
  Adenine => Hypoxanthine. Adenine + H2O <=> Hypoxanthine + Ammonia (R01244, EC 3.5.4.2). Catalysed by adenine deaminase: ECBD_0038.
  Hypoxanthine => IMP. IMP + Diphosphate <=> Hypoxanthine + 5-Phospho-alpha-D-ribose 1-diphosphate (R01132, EC 2.4.2.8). Catalysed by hypoxanthine phosphoribosyltransferase: ECBD_3494.
  Adenine <=> Deoxyadenosine. Deoxyadenosine + Orthophosphate <=> Adenine + 2-Deoxy-D-ribose 1-phosphate (R02557, EC 2.4.2.1). Catalysed by purine-nucleoside phosphorylase: ECBD_3636.
  dAMP <=> dADP. ATP + dAMP <=> ADP + dADP (R01547, EC 2.7.4.3). Catalysed by adenylate kinase: ECBD_3182.
  dAMP <=> Deoxyadenosine. dAMP + H2O <=> Deoxyadenosine + Orthophosphate (R02088, EC 3.1.3.5, 3.1.3.89). Catalysed by 5'-nucleotidase: ECBD_2987; 5'/3'-nucleotidase: ECBD_0980; 5'-deoxynucleotidase: ECBD_1368; 5'-nucleotidase / UDP-sugar diphosphatase: ECBD_3176.
  Deoxyadenosine => Deoxyinosine. Deoxyadenosine + H2O <=> Deoxyinosine + Ammonia (R02556, EC 3.5.4.4). Catalysed by adenosine deaminase: ECBD_2022.
  Deoxyinosine <=> Hypoxanthine. Deoxyinosine + Orthophosphate <=> Hypoxanthine + 2-Deoxy-D-ribose 1-phosphate (R02748, EC 2.4.2.1). Catalysed by purine-nucleoside phosphorylase: ECBD_3636.
  AMP <=> Adenine. AMP + Diphosphate <=> Adenine + 5-Phospho-alpha-D-ribose 1-diphosphate (R00190, EC 2.4.2.7). Catalysed by adenine phosphoribosyltransferase: ECBD_3187.
  Inosine <=> IMP. ATP + Inosine <=> ADP + IMP (R01131, EC 2.7.1.73). Catalysed by inosine kinase: ECBD_3179.
  Adenosine <=> Adenine. Adenosine + Orthophosphate <=> Adenine + alpha-D-Ribose 1-phosphate (R01561, EC 2.4.2.1). Catalysed by purine-nucleoside phosphorylase: ECBD_3636; purine-nucleoside/S-methyl-5'-thioadenosine phosphorylase / adenosine deaminase: ECBD_1091; purine/pyrimidine-nucleoside phosphorylase: ECBD_3273.
  Xanthine => Xanthosine 5'-phosphate. Xanthosine 5'-phosphate + Diphosphate <=> Xanthine + 5-Phospho-alpha-D-ribose 1-diphosphate (R02142, EC 2.4.2.22, 2.4.2.8). Catalysed by hypoxanthine phosphoribosyltransferase: ECBD_3494; xanthine phosphoribosyltransferase: ECBD_3383.
  Xanthosine 5'-phosphate => Xanthosine. Xanthosine 5'-phosphate + H2O <=> Xanthosine + Orthophosphate (R02719, EC 3.1.3.5). Catalysed by 5'-nucleotidase: ECBD_2987; 5'/3'-nucleotidase: ECBD_0980; 5'-nucleotidase / UDP-sugar diphosphatase: ECBD_3176.
  Xanthosine <=> Xanthine. Xanthosine + Orthophosphate <=> Xanthine + alpha-D-Ribose 1-phosphate (R02297, EC 2.4.2.1). Catalysed by purine-nucleoside phosphorylase: ECBD_3636; purine/pyrimidine-nucleoside phosphorylase: ECBD_3273.
  Allantoate => (S)-Ureidoglycine. Allantoate + H2O <=> (S)-Ureidoglycine + Ammonia + CO2 (R02423, EC 3.5.3.9). Catalysed by allantoate deiminase: ECBD_3142.
  (S)-Ureidoglycine => (S)-Ureidoglycolate. (S)-Ureidoglycine + H2O <=> (S)-Ureidoglycolate + Ammonia (R05554, EC 3.5.3.26). Catalysed by (S)-ureidoglycine aminohydrolase: ECBD_3143.
  (S)-Ureidoglycolate <=> Urea + Glyoxylate. (S)-Ureidoglycolate <=> Glyoxylate + Urea (R00776, EC 4.3.2.3). Catalysed by ureidoglycolate lyase: ECBD_3152.
  (S)-Ureidoglycolate => Oxalureate. (S)-Ureidoglycolate + NAD+ <=> Oxalureate + NADH + H+ (R02935, EC 1.1.1.350). Catalysed by ureidoglycolate dehydrogenase (NAD+): ECBD_3141.
  Carbamoyl phosphate => HCO3- + Ammonia. ATP + Ammonia + HCO3- <=> ADP + Carbamoyl phosphate + H2O (R00150, EC 2.7.2.2). Catalysed by carbamate kinase: ECBD_0863, ECBD_3137, ECBD_3334, ECBD_4205.
  (S)-Ureidoglycolate => Oxalureate. (S)-Ureidoglycolate + NADP+ <=> Oxalureate + NADPH + H+ (R02936, EC 1.1.1.154). Catalysed by ureidoglycolate dehydrogenase (NAD+): ECBD_3141.
  P1,P4-Bis(5'-adenosyl)tetraphosphate => ADP. P1,P4-Bis(5'-adenosyl)tetraphosphate + H2O <=> 2 ADP (R00125, EC 3.6.1.41). Catalysed by bis(5'-nucleosyl)-tetraphosphatase (symmetrical): ECBD_3566.
  ATP => AMP. ATP + H2O <=> AMP + Diphosphate (R00087, EC 3.6.1.9). Catalysed by nucleoside triphosphate diphosphatase: ECBD_0948.
  ATP => 3',5'-Cyclic AMP. ATP <=> 3',5'-Cyclic AMP + Diphosphate (R00089, EC 4.6.1.1). Catalysed by adenylate cyclase, class 1: ECBD_4236.
  3',5'-Cyclic AMP => AMP. 3',5'-Cyclic AMP + H2O <=> AMP (R00191, EC 3.1.4.53). Catalysed by 3',5'-cyclic-AMP phosphodiesterase: ECBD_0707.
  ATP => dATP. ATP + Formate <=> dATP + CO2 + H2O (R11634, EC 1.1.98.6). Catalysed by ribonucleoside-triphosphate reductase (formate): ECBD_3796.
  GMP => IMP. IMP + Ammonia + NADP+ <=> GMP + NADPH + H+ (R01134, EC 1.7.1.7). Catalysed by GMP reductase: ECBD_3514.
  GMP <=> Guanosine. ATP + Guanosine <=> ADP + GMP (R01228, EC 2.7.1.73). Catalysed by inosine kinase: ECBD_3179.
  Guanine => GMP. GMP + Diphosphate <=> Guanine + 5-Phospho-alpha-D-ribose 1-diphosphate (R01229, EC 2.4.2.22, 2.4.2.8). Catalysed by hypoxanthine phosphoribosyltransferase: ECBD_3494; xanthine phosphoribosyltransferase: ECBD_3383.
  dGTP => dGMP. dGTP + H2O <=> dGMP + Diphosphate (R01855, EC 3.6.1.-). Catalysed by XTP/dITP diphosphohydrolase: ECBD_0786.
  dGMP <=> Deoxyguanosine. dGMP + H2O <=> Deoxyguanosine + Orthophosphate (R01968, EC 3.1.3.5, 3.1.3.89). Catalysed by 5'-nucleotidase: ECBD_2987; 5'/3'-nucleotidase: ECBD_0980; 5'-deoxynucleotidase: ECBD_1368; 5'-nucleotidase / UDP-sugar diphosphatase: ECBD_3176.
  dGMP <=> dGDP. ATP + dGMP <=> ADP + dGDP (R02090, EC 2.7.4.8). Catalysed by guanylate kinase: ECBD_0077.
  N6-Succino-2-amino-2'-deoxyadenylate => dZMP. N6-Succino-2-amino-2'-deoxyadenylate <=> dZMP + Fumarate (R12851, EC 4.3.2.2). Catalysed by adenylosuccinate lyase: ECBD_2468.
  dZMP => dZDP. dZMP + ATP <=> dZDP + ADP (R12852, EC 2.7.4.8). Catalysed by guanylate kinase: ECBD_0077.
  dZDP => dZTP. dZDP + ATP <=> dZTP + ADP (R12853, EC 2.7.4.6). Catalysed by nucleoside-diphosphate kinase: ECBD_1168.
  Deoxyguanosine <=> Guanine. Deoxyguanosine + Orthophosphate <=> Guanine + 2-Deoxy-D-ribose 1-phosphate (R01969, EC 2.4.2.1). Catalysed by purine-nucleoside phosphorylase: ECBD_3636.
  dGTP => Deoxyguanosine. dGTP + H2O <=> Deoxyguanosine + Triphosphate (R01856, EC 3.1.5.1). Catalysed by dGTPase: ECBD_3458.
  GTP => GMP. GTP + H2O <=> GMP + Diphosphate (R00426, EC 3.6.1.9). Catalysed by nucleoside triphosphate diphosphatase: ECBD_0948.
  GTP => Guanosine 3'-diphosphate 5'-triphosphate. ATP + GTP <=> AMP + Guanosine 3'-diphosphate 5'-triphosphate (R00429, EC 2.7.6.5). Catalysed by GTP pyrophosphokinase: ECBD_0945; GTP diphosphokinase / guanosine-3',5'-bis(diphosphate) 3'-diphosphatase: ECBD_0075.
  Guanosine 3'-diphosphate 5'-triphosphate <=> Guanosine 3',5'-bis(diphosphate). Guanosine 3'-diphosphate 5'-triphosphate + H2O <=> Guanosine 3',5'-bis(diphosphate) + Orthophosphate (R03409, EC 3.6.1.11, 3.6.1.40). Catalysed by exopolyphosphatase / guanosine-5'-triphosphate,3'-diphosphate pyrophosphatase: ECBD_1186, ECBD_4261.
  Guanosine 3',5'-bis(diphosphate) <=> GDP. Guanosine 3',5'-bis(diphosphate) + H2O <=> GDP + Diphosphate (R00336, EC 3.1.7.2). Catalysed by GTP diphosphokinase / guanosine-3',5'-bis(diphosphate) 3'-diphosphatase: ECBD_0075.
  GTP => 3',5'-Cyclic GMP. GTP <=> 3',5'-Cyclic GMP + Diphosphate (R00434, EC 4.6.1.1). Catalysed by adenylate cyclase, class 1: ECBD_4236.
  GTP => dGTP. GTP + Formate <=> dGTP + CO2 + H2O (R11633, EC 1.1.98.6). Catalysed by ribonucleoside-triphosphate reductase (formate): ECBD_3796.
  ITP => IDP. ITP + H2O <=> IDP + Orthophosphate (R00719, EC 3.6.1.73). Catalysed by inosine/xanthosine triphosphatase: ECBD_3626.
  IDP <=> ITP. ATP + IDP <=> ADP + ITP (R00722, EC 2.7.4.6). Catalysed by nucleoside-diphosphate kinase: ECBD_1168.
  ITP => IMP. ITP + H2O <=> IMP + Diphosphate (R00720, EC 3.6.1.66). Catalysed by XTP/dITP diphosphohydrolase: ECBD_0786; nucleoside triphosphate diphosphatase: ECBD_0948.
  ADP-ribose => D-Ribose 5-phosphate. ADP-ribose + H2O <=> AMP + D-Ribose 5-phosphate (R01054, EC 3.6.1.13, 3.6.1.-). Catalysed by ADP-ribose diphosphatase: ECBD_0705; ADP compounds hydrolase: ECBD_0350.
  alpha-D-Ribose 1-phosphate <=> D-Ribose 5-phosphate (R01057, EC 5.4.2.2, 5.4.2.7). Catalysed by phosphoglucomutase: ECBD_2973; phosphopentomutase: ECBD_0367, ECBD_3637.
  XTP => Xanthosine 5'-phosphate. XTP + H2O <=> Xanthosine 5'-phosphate + Diphosphate (R02720, EC 3.6.1.66). Catalysed by XTP/dITP diphosphohydrolase: ECBD_0786.
  dIDP <=> dITP. ATP + dIDP <=> ADP + dITP (R03530, EC 2.7.4.6). Catalysed by nucleoside-diphosphate kinase: ECBD_1168.
  dITP => 2'-Deoxyinosine 5'-phosphate. dITP + H2O <=> 2'-Deoxyinosine 5'-phosphate + Diphosphate (R03531, EC 3.6.1.66). Catalysed by XTP/dITP diphosphohydrolase: ECBD_0786.
  2',3'-Cyclic AMP => 3'-AMP. 2',3'-Cyclic AMP + H2O <=> 3'-AMP (R03537, EC 3.1.4.16). Catalysed by 2',3'-cyclic-nucleotide 2'-phosphodiesterase / 3'-nucleotidase: ECBD_3816.
  3'-AMP => Adenosine. 3'-AMP + H2O <=> Adenosine + Orthophosphate (R01562, EC 3.1.3.6). Catalysed by 2',3'-cyclic-nucleotide 2'-phosphodiesterase / 3'-nucleotidase: ECBD_3816; 5'/3'-nucleotidase: ECBD_0980.
  2',3'-Cyclic GMP => Guanosine 3'-phosphate. 2',3'-Cyclic GMP + H2O <=> Guanosine 3'-phosphate (R05135, EC 3.1.4.16). Catalysed by 2',3'-cyclic-nucleotide 2'-phosphodiesterase / 3'-nucleotidase: ECBD_3816.
  Guanosine 3'-phosphate => Guanosine. Guanosine 3'-phosphate + H2O <=> Guanosine + Orthophosphate (R02148, EC 3.1.3.6). Catalysed by 2',3'-cyclic-nucleotide 2'-phosphodiesterase / 3'-nucleotidase: ECBD_3816; 5'/3'-nucleotidase: ECBD_0980.
  Sulfate => Adenylyl sulfate. ATP + Sulfate <=> Diphosphate + Adenylyl sulfate (R00529, EC 2.7.7.4). Catalysed by sulfate adenylyltransferase subunit 1: ECBD_0973; sulfate adenylyltransferase subunit 2: ECBD_0972.
  Adenylyl sulfate => 3'-Phosphoadenylyl sulfate. ATP + Adenylyl sulfate <=> ADP + 3'-Phosphoadenylyl sulfate (R00509, EC 2.7.1.25). Catalysed by adenylylsulfate kinase: ECBD_0974.

Modules complete in this genome
  De novo purine biosynthesis, PRPP + glutamine => IMP (M00048)
  Adenine ribonucleotide biosynthesis, IMP => ADP,ATP (M00049)
  Guanine ribonucleotide biosynthesis, IMP => GDP,GTP (M00050)
  Deoxyribonucleotide biosynthesis, ADP/GDP/CDP/UDP => dATP/dGTP/dCTP/dUTP (M00053)
  PRPP biosynthesis, ribose-5P => PRPP (M00005)
  Guanine ribonucleotide degradation, GMP => Urate (M00959)
  Adenine ribonucleotide degradation, AMP => Urate (M00958)
